Escherichia coli str. K-12 substr. MG1655 merged with RP_model_1_1 (brsynth/rptools): seed:D-Tagatose and Galactitol Utilization
Organism: Escherichia coli K-12
3 reactions and 6 genes.
The model file names no subsystems; reactions are grouped by the subsystem or pathway that their identifiers have in BiGG, VMH, KEGG or MetaCyc, so a group may be only a fragment of its pathway.

reaction | equation | compartment | EC | gene rule | PMID
R64438A0B | galactitol 1-phosphate + NAD(+) <=> H(+) + NADH + D-tagatofuranose 6-phosphate | cytoplasm | 1.1.1.251 | GATD_ECOLI | -
R408A2A8E | ATP + D-tagatofuranose 6-phosphate => H(+) + D-tagatofuranose 1,6-bisphosphate + ADP | cytoplasm | 2.7.1.11, 2.7.1.144, 2.7.1.56 | PFKA_ECOLI | -
RBFB0CB66 | D-tagatofuranose 1,6-bisphosphate <=> D-glyceraldehyde 3-phosphate + dihydroxyacetone phosphate | cytoplasm | 4.1.2.40 | (GATY_ECOLI and GATZ_ECOLI) or (KBAY_ECOLI and KBAZ_ECOLI) | -

Genes: PFKA_ECOLI, GATD_ECOLI, GATY_ECOLI, GATZ_ECOLI, KBAY_ECOLI, KBAZ_ECOLI